AGORA2 Streptococcus agalactiae str Gottschalk 2864: Valine, leucine, and isoleucine metabolism
Organism: Streptococcus agalactiae str Gottschalk 2864
12 reactions and 6 genes.

1. acetolactate synthase, EC 2.2.1.6
   H+ + 2 Pyruvate => (S)-2-Acetolactate + CO2  (cytosol)
   Genes: alsS [WP_000140344.1]

2. pyruvatethiamin diphosphate acetaldehydetransferase, EC 2.2.1.6
   H+ + Pyruvate + Thiamine diphosphate => CO2 + Hydroxy ethyl Thiamin diphosphate  (cytosol)
   Genes: SAG0212_RS120255 or alsS [WP_000140344.1]

3. 3 hydroxyisobutyrate dehydrogenase, EC 1.1.1.31
   3-hydroxy-2-methylpropanoate + NAD+ => 2-methyl-3-oxopropanoate + H+ + NADH  (cytosol)
   Genes: SAG0212_RS113890

4. Isoleucine Transaminase, EC 2.6.1.42
   2-Oxoglutarate + L-isoleucine <=> 3-methyl-2-oxopentanoate + L-glutamate  (cytosol)
   Genes: 1105239.3.906_18.peg

5. 2-oxoisovalerate dehydrogenase (acylating; 3-methyl-2-oxopentanoate), EC 1.2.1.25
   3-methyl-2-oxopentanoate + CoA + NAD+ => 2-methylbutanoyl-CoA(4-) + CO2 + NADH  (cytosol)

6. Leucine Transaminase, EC 2.6.1.42, 2.6.1.6, 2.6.1.67
   2-Oxoglutarate + L-leucine <=> 4-methyl-2-oxopentanoate + L-glutamate  (cytosol)
   Genes: 1105239.3.906_18.peg

7. 2-oxoisovalerate dehydrogenase (acylating; 4-methyl-2-oxopentaoate), EC 1.2.1.25
   4-methyl-2-oxopentanoate + CoA + NAD+ <=> CO2 + Isovaleryl-CoA + NADH  (cytosol)

8. Valine Transaminase, EC 2.6.1.42, 2.6.1.6
   2-Oxoglutarate + L-valine <=> 3-methyl-2-oxobutanoate + L-glutamate  (cytosol)
   Genes: 1105239.3.906_18.peg

9. ketol-acid reductoisomerase (2-Acetolactate), EC 1.1.1.86
   (S)-2-Aceto-2-hydroxybutanoate + H+ + NADPH <=> (R)-2,3-Dihydroxy-3-methylpentanoate + NADP+  (cytosol)

10. Dihydroxy-acid dehydratase (2,3-dihydroxy-3-methylpentanoate), EC 4.2.1.9
   (R)-2,3-Dihydroxy-3-methylpentanoate => 3-methyl-2-oxopentanoate + H2O  (cytosol)

11. 2-Methylacetyl-CoA thiolase, EC 2.3.1.16
   2-methylacetoacetyl-CoA(4-) + CoA => Acetyl-CoA + Propanoyl-CoA  (cytosol)
   Genes: SAG0212_RS117210

12. (2R,3S)-2-methylmalyl-CoA hydro-lyase (2-methylfumaryl-CoA-forming)
   L-erythro-3-Methylmalyl-CoA <=> H2O + H+ + Mesaconyl-CoA  (cytosol)
   Genes: WP_000667365.1